A KEGG organism pathway
Organism: Chryseobacterium sp. PMSZPI (Prokaryotes > Bacteria > Bacteroidota > Chryseobacterium)
Projected from a reference pathway through KEGG orthologs, so not all of it need apply to this organism.
Only part of this genome's gene assignments is listed here.

[Reaction sequence 1 (genes listed for only part of it)]
1) D-Ribulose 5-phosphate <=> D-Arabinose 5-phosphate. Reaction R01530.
2) D-Arabinose 5-phosphate => 3-Deoxy-D-manno-octulosonate 8-phosphate. 3-Deoxy-D-manno-octulosonate 8-phosphate + Orthophosphate <=> Phosphoenolpyruvate + D-Arabinose 5-phosphate + H2O (R03254, EC 2.5.1.55). Catalysed by 2-dehydro-3-deoxyphosphooctonate aldolase (KDO 8-P synthase): kdsA (ACL0VS_20190).
3) 3-Deoxy-D-manno-octulosonate 8-phosphate => 3-Deoxy-D-manno-octulosonate. Reaction R03350.
4) 3-Deoxy-D-manno-octulosonate => CMP-3-deoxy-D-manno-octulosonate. CTP + 3-Deoxy-D-manno-octulosonate <=> Diphosphate + CMP-3-deoxy-D-manno-octulosonate (R03351, EC 2.7.7.38). Catalysed by 3-deoxy-manno-octulosonate cytidylyltransferase (CMP-KDO synthetase): kdsB (ACL0VS_20285).

[Further reactions]
dTDP-4-dehydro-beta-L-rhamnose => dTDP-L-rhamnose. dTDP-L-rhamnose + NADP+ <=> dTDP-4-dehydro-beta-L-rhamnose + NADPH + H+ (R02777, EC 1.1.1.133). Catalysed by dTDP-4-dehydrorhamnose reductase: rfbD (ACL0VS_07210).
UDP-2-acetamido-2,6-dideoxy-beta-L-talose <=> UDP-N-acetyl-beta-L-fucosamine (R10676, EC 5.1.3.28). Catalysed by UDP-N-acetyl-L-fucosamine synthase: wecB (ACL0VS_04220).
D-Mannose 1-phosphate <=> GDP-mannose. GTP + D-Mannose 1-phosphate <=> Diphosphate + GDP-mannose (R00885, EC 2.7.7.13). Catalysed by mannose-1-phosphate guanylyltransferase: ACL0VS_09270.

This pathway is O-Antigen nucleotide sugar biosynthesis - Chryseobacterium sp. PMSZPI.
KEGG pathway chrr00541
Class: Metabolism > Glycan biosynthesis and metabolism

[Modules complete in this genome]
CMP-KDO biosynthesis, ribulose-5P => CMP-KDO (M00063)
dTDP-L-Rha biosynthesis, Glc-1P => dTDP-L-Rha (M00793)
